AGORA2 Vibrio campbellii HY01: Aminosugar metabolism
Organism: Vibrio campbellii HY01
14 reactions and 16 genes.

reaction | equation | compartment | EC | gene rule | PMID
AHEXASE3: Hexosaminidase | N,N-diacetylchitobiose + Water <-> 2 N-acetyl-D-glucosamine | cytosol | 3.2.1.52 | Vibrio_campbellii_HY01__.RAST.CDS.4861 or Vibrio_campbellii_HY01__.RAST.CDS.4555 or Vibrio_campbellii_HY01__.RAST.CDS.2525 | -
AMANAPEr: N-acetylmannosamine 6-phosphate epimerase | N-acetyl-D-mannosamine 6-phosphate(2-) <-> N-acetyl-D-glucosamine 6-phosphate(2-) | cytosol | 5.1.3.9 | Vibrio_campbellii_HY01__.RAST.CDS.3445 | -
AGDC: N-Acetylglucosamine-6-Phosphate Deacetylase | N-acetyl-D-glucosamine 6-phosphate(2-) + Water -> Acetate + D-Glucosamine 6-phosphate | cytosol | 3.5.1.25 | Vibrio_campbellii_HY01__.RAST.CDS.4682 | -
G6PDA: Glucosamine-6-Phosphate Deaminase | D-Glucosamine 6-phosphate + Water -> D-Fructose 6-phosphate + Ammonium | cytosol | 3.5.99.6 | Vibrio_campbellii_HY01__.RAST.CDS.2439 | -
GF6PTA: Glutamine-Fructose-6-Phosphate Transaminase | D-Fructose 6-phosphate + L-glutamine -> D-Glucosamine 6-phosphate + L-glutamate | cytosol | 2.6.1.16 | Vibrio_campbellii_HY01__.RAST.CDS.2013 | -
UAGDP: UDP-N-Acetylglucosamine Diphosphorylase | N-Acetyl-D-glucosamine 1-phosphate + proton + UTP -> Diphosphate + UDP-N-acetyl-alpha-D-glucosamine(2-) | cytosol | 2.7.7.23 | Vibrio_campbellii_HY01__.RAST.CDS.2403 and Vibrio_campbellii_HY01__.RAST.CDS.2403 | -
UAG2E: UDP-N-acetylglucosamine 2-epimerase | UDP-N-acetyl-alpha-D-glucosamine(2-) <-> UDP-N-acetyl-D-mannosamine | cytosol | 5.1.3.14 | Vibrio_campbellii_HY01__.RAST.CDS.3210 | -
UACMAMAT: beta-1,4-N-acetylmannosaminyltransferase | UDP-N-acetyl-D-mannosamine + Undecaprenyl diphospho N-acetyl-glucosamine <-> N-Acetyl-beta-D-mannosaminyl-1,4-N-acetyl-D- glucosaminyldiphosphoundecaprenol + proton + UDP | cytosol | 2.4.1.187 | Vibrio_campbellii_HY01__.RAST.CDS.3249 | -
UAG2EMA: UDP-N-acetyl-D-glucosamine 2-epimerase (Hydrolysis) | Water + UDP-N-acetyl-alpha-D-glucosamine(2-) <-> N-acetyl-D-mannosamine + proton + UDP | cytosol | 3.2.1.183, 5.1.3.14, 5.1.3.7 | Vibrio_campbellii_HY01__.RAST.CDS.3210 | -
ACNAMS: N-acetylneuraminate synthase | N-acetyl-D-mannosamine + Water + Phosphoenolpyruvate -> N-acetylneuraminate + hydrogenphosphate | cytosol | 2.5.1.56, 4.1.3.19 | Vibrio_campbellii_HY01__.RAST.CDS.3209 | -
CMPSAS: CMP Sialic Acid Synthase | N-acetylneuraminate + CTP -> CMP-N-acetyl-beta-neuraminate(2-) + Diphosphate | cytosol | 2.7.7.43 | Vibrio_campbellii_HY01__.RAST.CDS.3214 | -
UAG4E: UDP-N-Acetylglucosamine 4-Epimerase | UDP-N-acetyl-alpha-D-glucosamine(2-) <-> UDP-N-acetyl-D-galactosamine(2-) | cytosol | 5.1.3.7 | Vibrio_campbellii_HY01__.RAST.CDS.3726 or Vibrio_campbellii_HY01__.RAST.CDS.3655 | -
UAGAAT: UDP-N-acetylglucosamine acyltransferase | (R)-3-Hydroxytetradecanoyl-[acyl-carrier protein] + UDP-N-acetyl-alpha-D-glucosamine(2-) <-> acyl carrier protein + UDP-3-O-(3-hydroxytetradecanoyl)-N-acetylglucosamine | cytosol | 2.3.1.129 | Vibrio_campbellii_HY01__.RAST.CDS.2154 | -
UAGCVT_r: UDP-N-acetylglucosamine 1-carboxyvinyltransferase (EC 2.5.1.7) | Phosphoenolpyruvate + UDP-N-acetyl-alpha-D-glucosamine(2-) <-> hydrogenphosphate + UDP-N-acetyl-3-O-(1-carboxyvinyl)-D-glucosamine | cytosol | 2.5.1.7 | Vibrio_campbellii_HY01__.RAST.CDS.754 | -